Nitrogen metabolism in an organism or community that the file does not name
Subsystem of SRR9275144.asm1 (Gibbons-Lab/2021_microbiome_course_data), a genome-scale metabolic model of an organism or community that the file does not name. It holds 12 reactions and 9 genes.
The model file names no subsystems; reactions are grouped by the subsystem or pathway that their identifiers have in BiGG, VMH, KEGG or MetaCyc, so a group may be only a fragment of its pathway.

1. Agmatine deaminase (AGMDA), EC 3.5.3.12
   Agmatine + H2O => N-Carbamoylputrescine + Ammonium  (cytosol)
   Genes: k141_68_6

2. N-carbamoylputrescine amidohydrolase (CBPAH)
   N-Carbamoylputrescine + 2 H2O + H+ => Bicarbonate + Ammonium + Putrescine  (cytosol)
   Genes: k141_68_7

3. Allantoinase (ALLTN), EC 3.5.2.5
   Allantoin + H2O => Allantoate + H+  (cytosol)
   Genes: k141_83_45

4. Glycine cleavage system, cytosol (GLYCL_2), EC 1.4.4.2, 1.8.1.4, 2.1.2.10
   CO2 + 5,10-Methylenetetrahydrofolate + NADH + Ammonium => Glycine + NAD+ + 5,6,7,8-Tetrahydrofolate  (cytosol)
   Genes: k141_98_58

5. NADH:flavorubredoxin oxidoreductase (NHFRBO), EC 1.7.1.14
   H+ + NADH + 2 Nitric oxide => H2O + Nitrous oxide + NAD+  (cytosol)
   Genes: k141_56_310 or (k141_56_310 and k141_58_132)

6. Nitrous oxide reductase (nadh) (N2OR), EC 1.7.99.6
   H+ + Nitrous oxide + NADH => H2O + Nitrogen + NAD+  (cytosol)
   Genes: k141_40_28

7. Nitrite Reductase (NADPH) (NTRIR2y), EC 1.7.1.4
   5 H+ + 3 NADPH + Nitrite => 2 H2O + 3 NADP+ + Ammonium  (cytosol)
   Genes: k141_58_132

8. Nitrite reductase (NADH) (NTRIRx)
   4 H+ + 3 NADH + Nitrite => H2O + 3 NAD+ + Ammonium hydroxide  (cytosol)
   Genes: k141_58_132

9. Nitrite reductase (NADPH) (NTRIRy), EC 1.7.1.4
   4 H+ + 3 NADPH + Nitrite => H2O + 3 NADP+ + Ammonium hydroxide  (cytosol)
   Genes: k141_58_132

10. Ureidoglycolate hydrolase (UGLYCH), EC 3.5.1.116, 3.5.3.19
   H2O + 2 H+ + (-)-Ureidoglycolate => CO2 + Glyoxylate + 2 Ammonium  (cytosol)

11. Glutamate dehydrogenase (NAD) (GDH1), EC 1.4.1.2, 1.4.1.3, 1.4.1.4
   L-Glutamate + H2O + NAD+ <=> 2-Oxoglutarate + 2 H+ + NADH + Ammonia  (cytosol)
   Genes: k141_0_21

12. L-glutamate ferredoxin oxidoreductase (GLMS_syn), EC 1.4.7.1
   2-Oxoglutarate + 2 Reduced ferredoxin + L-Glutamine + 2 H+ => 2 Oxidized ferredoxin + 2 L-Glutamate  (cytosol)
   Genes: k141_50_7